NP_bin_48_pep (JianfengLiu1/Biohydrogen_GEMs_iMeta): Butanoate metabolism
Organism: an organism or community that the file does not name
6 reactions and 3 genes.
The model file names no subsystems; reactions are grouped by the subsystem or pathway that their identifiers have in BiGG, VMH, KEGG or MetaCyc, so a group may be only a fragment of its pathway.

1. AAAN
   Acetaldehyde + Acetyl-CoA + H+ + NADH <-> S-acetoin + CoA + NAD+  (cytosol)
   Genes: NP_bin_48_GM000633

2. 3-HYDROXYBUTYRATE-DEHYDROGENASE-RXN, EC 1.1.1.30
   (R)-3-Hydroxybutanoate + NAD+ <-> Acetoacetate + H+ + NADH  (cytosol)
   Genes: NP_bin_48_GM000914

3. HCO3 equilibration reaction, EC 4.2.1.1
   CO2 + H2O <-> H+ + Bicarbonate  (cytosol)
   Genes: NP_bin_48_GM000467 (can also be spontaneous)

4. ACTD_1
   Diacetyl + NADH + H+ -> R Acetoin + NAD+  (cytosol)
   Genes: NP_bin_48_GM000914

5. Acetoin dehydrogenase
   R Acetoin + NADP+ -> Diacetyl + H+ + NADPH  (cytosol)

6. SAOR
   Diacetyl + NADH + H+ -> S-acetoin + NAD+  (cytosol)
   Genes: NP_bin_48_GM000914